Pathway: Arginine and proline metabolism - Paenibacillus sp. YPG26
KEGG pathway payg00330
Organism: Paenibacillus sp. YPG26 (Prokaryotes > Bacteria > Bacilli > Paenibacillus)
Derived from the reference map by orthology, which does not show that the pathway is active here.
Only part of this genome's gene assignments is listed here.
Class: Metabolism > Amino acid metabolism

Proline biosynthesis, glutamate => proline (module M00015, complete in this genome):
(1) L-Glutamate => L-Glutamyl 5-phosphate. ATP + L-Glutamate <=> ADP + L-Glutamyl 5-phosphate (R00239, EC 2.7.2.11). Catalysed by glutamate 5-kinase: proB (LDO05_08750).
(2) L-Glutamyl 5-phosphate => L-Glutamate 5-semialdehyde. Reaction R03313.
(3) L-Glutamate 5-semialdehyde <=> (S)-1-Pyrroline-5-carboxylate. L-Glutamate 5-semialdehyde <=> (S)-1-Pyrroline-5-carboxylate + H2O (R03314). Non-enzymatic.
(4) (S)-1-Pyrroline-5-carboxylate <=> L-Proline. L-Proline + NADP+ <=> (S)-1-Pyrroline-5-carboxylate + NADPH + H+ (R01251, EC 1.5.1.2). Catalysed by pyrroline-5-carboxylate reductase: proC (LDO05_08740).

Polyamine biosynthesis, arginine => agmatine => putrescine => spermidine (module M00133, partly present):
(1) L-Arginine => Agmatine. Reaction R00566.
(2) Agmatine => Putrescine. Agmatine + H2O <=> Putrescine + Urea (R01157, EC 3.5.3.11). Catalysed by agmatinase: speB (LDO05_00795).
(3) New starting compound: S-Adenosyl-L-methionine => S-Adenosylmethioninamine. S-Adenosyl-L-methionine + H+ <=> S-Adenosylmethioninamine + CO2 (R00178, EC 4.1.1.50). Catalysed by S-adenosylmethionine decarboxylase: speD (LDO05_04920), speD (LDO05_05420).
(4) S-Adenosylmethioninamine + Putrescine => Spermidine. S-Adenosylmethioninamine + Putrescine <=> 5'-Methylthioadenosine + Spermidine (R01920, EC 2.5.1.16). Catalysed by spermidine synthase: speE (LDO05_00790).

Further reactions:
* (S)-1-Pyrroline-5-carboxylate <=> L-Proline. L-Proline + NAD+ <=> (S)-1-Pyrroline-5-carboxylate + NADH + H+ (R01248, EC 1.5.1.2). Catalysed by pyrroline-5-carboxylate reductase: proC.
* L-1-Pyrroline-3-hydroxy-5-carboxylate => Hydroxyproline. Hydroxyproline + NAD+ <=> L-1-Pyrroline-3-hydroxy-5-carboxylate + NADH + H+ (R03291, EC 1.5.1.2). Catalysed by pyrroline-5-carboxylate reductase: proC.
* L-1-Pyrroline-3-hydroxy-5-carboxylate => Hydroxyproline. Hydroxyproline + NADP+ <=> L-1-Pyrroline-3-hydroxy-5-carboxylate + NADPH + H+ (R03293, EC 1.5.1.2). Catalysed by pyrroline-5-carboxylate reductase: proC.

Modules complete in this genome:
* Proline biosynthesis, glutamate => proline (M00015)
